AGORA2 Helicobacter pylori Hp P 30: Valine, leucine, and isoleucine metabolism
Organism: Helicobacter pylori Hp P 30
15 reactions and 8 genes.
Reactions are grouped by the subsystem they have in other AGORA2 strains.

1. (S)-2-Aceto-2-hydroxybutanoate isomerase, EC 1.1.1.86, 5.4.99.3
   (S)-2-Aceto-2-hydroxybutanoate ⇌ (R)-3-Hydroxy-3-methyl-2-oxopentanoate  (cytoplasm)
   Genes: AYS07_RS04705 or WP_001207755.1 or WP_001207755.1 or AYS07_RS04705

2. (R)-2,3-Dihydroxy-3-methylpentanoate:NADP+ oxidoreductase, EC 1.1.1.86
   (R)-2,3-Dihydroxy-3-methylpentanoate + Nicotinamide adenine dinucleotide phosphate ⇌ (R)-3-Hydroxy-3-methyl-2-oxopentanoate + proton + Nicotinamide adenine dinucleotide phosphate - reduced  (cytoplasm)
   Genes: AYS07_RS04705 or WP_001207755.1 or WP_001207755.1 or AYS07_RS04705

3. acetolactate synthase, EC 2.2.1.6
   proton + 2 Pyruvate → (S)-2-Acetolactate + Carbon dioxide  (cytoplasm)
   Genes: WP_000751290.1

4. (S)-2-Acetolactate isomerase, EC 5.4.99.3, 1.1.1.86
   (S)-2-Acetolactate ⇌ 2-Oxo-3-hydroxyisovalerate  (cytoplasm)
   Genes: 992087.3.972.peg

5. ketol-acid reductoisomerase (2,3-dihydroxy-3-methylbutanoate), EC 1.1.1.86
   (R)-2,3-Dihydroxy-3-methylbutanoate + Nicotinamide adenine dinucleotide phosphate ⇌ 2-Oxo-3-hydroxyisovalerate + proton + Nicotinamide adenine dinucleotide phosphate - reduced  (cytoplasm)
   Genes: 992087.3.972.peg

6. ketol-acid reductoisomerase (2,3-dihydroxy-3-methylbutanoate), EC 1.1.1.86
   (R)-2,3-Dihydroxy-3-methylbutanoate + Nicotinamide adenine dinucleotide phosphate ⇌ (S)-2-Acetolactate + proton + Nicotinamide adenine dinucleotide phosphate - reduced  (cytoplasm)
   Genes: 992087.3.972.peg

7. pyruvatethiamin diphosphate acetaldehydetransferase, EC 2.2.1.6
   proton + Pyruvate + Thiamine diphosphate → Carbon dioxide + Hydroxy ethyl Thiamin diphosphate  (cytoplasm)
   Genes: WP_000751290.1

8. Isoleucine Transaminase, EC 2.6.1.42
   2-Oxoglutarate + L-isoleucine ⇌ 3-methyl-2-oxopentanoate + L-glutamate  (cytoplasm)
   Genes: 992087.3.69_18.peg

9. 2-oxoisovalerate dehydrogenase (acylating; 3-methyl-2-oxopentanoate), EC 1.2.1.25
   3-methyl-2-oxopentanoate + Coenzyme A + Nicotinamide adenine dinucleotide → 2-methylbutanoyl-CoA(4-) + Carbon dioxide + Nicotinamide adenine dinucleotide - reduced  (cytoplasm)

10. Leucine Transaminase, EC 2.6.1.42, 2.6.1.6, 2.6.1.67
   2-Oxoglutarate + L-leucine ⇌ 4-methyl-2-oxopentanoate + L-glutamate  (cytoplasm)
   Genes: 992087.3.69_18.peg

11. 2-oxoisovalerate dehydrogenase (acylating; 4-methyl-2-oxopentaoate), EC 1.2.1.25
   4-methyl-2-oxopentanoate + Coenzyme A + Nicotinamide adenine dinucleotide ⇌ Carbon dioxide + Isovaleryl-CoA + Nicotinamide adenine dinucleotide - reduced  (cytoplasm)

12. Valine Transaminase, EC 2.6.1.42, 2.6.1.6
   2-Oxoglutarate + L-valine ⇌ 3-methyl-2-oxobutanoate + L-glutamate  (cytoplasm)
   Genes: 992087.3.69_18.peg

13. ketol-acid reductoisomerase (2-Acetolactate), EC 1.1.1.86
   (S)-2-Aceto-2-hydroxybutanoate + proton + Nicotinamide adenine dinucleotide phosphate - reduced ⇌ (R)-2,3-Dihydroxy-3-methylpentanoate + Nicotinamide adenine dinucleotide phosphate  (cytoplasm)
   Genes: 992087.3.972.peg

14. 2-Methylacetyl-CoA thiolase, EC 2.3.1.16
   2-methylacetoacetyl-CoA(4-) + Coenzyme A → Acetyl-CoA + Propanoyl-CoA  (cytoplasm)
   Genes: AYS07_RS06210

15. 3-oxoacid CoA-transferase (Succinyl-CoA: acetoacetate), EC 2.8.3.5
   Acetoacetate + Succinyl-CoA ⇌ Acetoacetyl-CoA + Succinate  (cytoplasm)
   Genes: AYS07_RS06220 or AYS07_RS06215